Tryptophan metabolism in Homo sapiens
Subsystem of model_modified (SysBioChalmers/EnzymeConstrained_humanModels), a genome-scale metabolic model of Homo sapiens. It holds 8 reactions and 17 genes.

1. HMR_3164, EC 4.2.1.17
   crotonyl-CoA + H2O → (S)-3-hydroxybutyryl-CoA  (mitochondria)
   Genes: HADHA and EHHADH and ECHS1
   Evidence: PMID 1735445, 8012501, 8188243, 13295248

2. HMR_3166, EC 1.1.1.35, 1.1.1.211
   (S)-3-hydroxybutyryl-CoA + NAD+ → acetoacetyl-CoA + H+ + NADH  (mitochondria)
   Genes: HSD17B10 and HADHA and HADH
   Evidence: PMID 10231530, 10329704, 1651711, 1735445, 6773478, 7150615, 8188243, 8687463, 9553139

3. HMR_3885, EC 2.3.1.9
   acetoacetyl-CoA + CoA ⇌ 2 acetyl-CoA  (mitochondria)
   Genes: ACAT1
   Evidence: PMID 10064897, 10806397, 1121274, 11330060, 15733928, 1679347, 16927236, 17236799, 1735445, 1979337, 3194209, 6131897, 6378901, 7911016, 8241273, 3709573

4. HMR_8091, EC 4.1.1.28
   3-hydroxy-L-kynurenine + H+ → 3-hydroxykynurenamine + CO2  (cytosol)
   Genes: DDC

5. HMR_8092, EC 1.4.3.4
   3-hydroxykynurenamine + O2 → 4,8-dihydroxyquinoline + H+ + H2O2 + NH3  (cytosol)
   Genes: MAOB or MAOA

6. HMR_8563, EC 1.2.1.4, 1.2.1.5
   H2O + indole-3-acetaldehyde + NAD+ → 2 H+ + indoleacetate + NADH  (mitochondria)
   Genes: ALDH2 or ALDH1B1 or ALDH7A1

7. HMR_8564, EC 2.6.1.7
   AKG + kynurenine → 4-(2-aminophenyl)-2,4-dioxobutanoate + glutamate  (cytosol)
   Genes: AADAT or KYAT3 or KYAT1

8. HMR_8566, EC 1.14.14.1
   H+ + melatonin + NADPH + O2 → 6-hydroxymelatonin + H2O + NADP+  (cytosol)
   Genes: CYP1B1 or CYP1A1